Pathway: Carbapenem biosynthesis - Streptococcus pneumoniae JJA (serotype 14)
KEGG pathway sjj00332
Organism: Streptococcus pneumoniae JJA (serotype 14) (Prokaryotes > Bacteria > Bacilli > Streptococcus)
Projected from a reference pathway through KEGG orthologs, so not all of it need apply to this organism.
Class: Metabolism > Biosynthesis of other secondary metabolites

Carbapenems are broad-spectrum beta-lactam antibiotics, which are often considered as the antibiotics of last resort. A naturally occurring carbapenem, thienamycin, was first discovered in Streptomyces cattleya. This diagram shows how a simple carbapenem, carbapenem-3-carboxylate, is synthesized from malonyl-CoA and pyrroline-5-carboxylate. For structurally complex carbapenems, such as thienamycin, olivanic acid, epi-thienamycin and carbapenems of the OA-6129 group, uncertainty remains about the mechanism and timing for the inversion of the C-5 carbapenam bridgehead, the desaturation of the C-2/C-3 bond and the attachment of the C-2 and C-6 side chains.

## Reactions
- L-Glutamate => L-Glutamyl 5-phosphate. ATP + L-Glutamate <=> ADP + L-Glutamyl 5-phosphate (R00239, EC 2.7.2.11). Catalysed by glutamate 5-kinase: proB (SPJ_0871).
- L-Glutamyl 5-phosphate => L-Glutamate 5-semialdehyde. L-Glutamate 5-semialdehyde + Orthophosphate + NADP+ <=> L-Glutamyl 5-phosphate + NADPH + H+ (R03313, EC 1.2.1.41). Catalysed by glutamate-5-semialdehyde dehydrogenase: proA (SPJ_0872).
